One subsystem of Gut microbiome atlas model msp_0125, a genome-scale metabolic model of Firmicutes bacterium CAG:24 / [Clostridium] sp. 2789STDY5834869 & 2789STDY5834922 (metagenomic species pangenome msp_0125): 38 reactions.
The model file names no subsystems; reactions are grouped by the subsystem or pathway that their identifiers have in BiGG, VMH, KEGG or MetaCyc, so a group may be only a fragment of its pathway.

1. 5-Aminolevulinate hydro-lyase(adding 5-aminolevulinate and, EC 4.2.1.24
   2 5-Aminolevulinate -> 2 H2O + H+ + Porphobilinogen  (cytosol)

2. Porphobilinogen ammonia-lyase (polymerizing), EC 2.5.1.61, 4.3.1.8
   H2O + 4 Porphobilinogen -> 4 NH3 + Hydroxymethylbilane  (cytosol)

3. Hydroxymethylbilane hydro-lyase(cyclizing), EC 4.2.1.75
   Hydroxymethylbilane <-> H2O + UroporphyrinogenIII  (cytosol)

4. Uroporphyrinogen-III carboxy-lyase, EC 4.1.1.37
   4 H+ + UroporphyrinogenIII <-> 4 CO2 + CoproporphyrinogenIII  (cytosol)

5. coproporphyrinogen-III:S-adenosyl-L-methionine, EC 1.3.99.22
   2 S-Adenosyl-L-methionine + CoproporphyrinogenIII <-> 2 CO2 + 2 L-Methionine + ProtoporphyrinogenIX + 2 5'-Deoxyadenosine  (cytosol)

6. Protoporphyrin ferro-lyase, EC 4.99.1.1
   Protoporphyrin + Fe2+ -> Heme + 2 H+  (cytosol)

7. (S)-4-Amino-5-oxopentanoate 4,5-aminomutase, EC 5.4.3.8
   5-Aminolevulinate <-> L-Glutamate1-semialdehyde  (cytosol)

8. L-glutamate-semialdehyde: NADP+, EC 1.2.1.70
   NADPH + H+ + L-Glutamyl-tRNA-Glu <-> NADP + L-Glutamate1-semialdehyde + tRNA-Glu  (cytosol)

9. L-Glutamate:tRNA(Glu) ligase (AMP-forming), EC 6.1.1.17, 6.1.1.24
   ATP + L-Glutamate + H+ + tRNA-Glu -> PPi + AMP + L-Glutamyl-tRNA-Glu  (cytosol)

10. Nicotinate-nucleotide:dimethylbenzimidazole, EC 2.4.2.21
   Nicotinate ribonucleotide + Dimethylbenzimidazole <-> H+ + Niacin + alpha-Ribazole 5'-phosphate  (cytosol)

11. alpha-ribazole 5-phosphate phosphatase, EC 3.1.3.73
   H2O + alpha-Ribazole 5'-phosphate -> Phosphate + H+ + alpha-Ribazole  (cytosol)

12. Adenosylcobalamin 5'-phosphate synthase, EC 2.7.8.26
   alpha-Ribazole + Adenosylcobinamide-GDP <-> GMP + Calomide  (cytosol)

13. cob(I)alamin adenosyltransferase, EC 2.5.1.17
   ATP + Cbl <-> Calomide + Triphosphate  (cytosol)

14. ATP:cob(I)yrinic acid-a,c-diamide Cobeta-adenosyltransferase, EC 2.5.1.17
   Triphosphate + Adenosyl cobyrinate diamide -> ATP + Cob(I)yrinate diamide  (cytosol)

15. ATP:cobinamide Cobeta-adenosyltransferase, EC 2.5.1.17
   Triphosphate + Adenosyl cobinamide -> ATP + Cobinamide  (cytosol)

16. Uroporphyrinogen I carboxy-lyase, EC 4.1.1.37
   4 H+ + UroporphyrinogenI <-> 4 CO2 + CoproporphyrinogenI  (cytosol)

17. adenosylcobyric acid synthase (glutamine-hydrolysing), EC 6.3.5.10
   4 H2O + 4 ATP + 4 L-Glutamine + Adenosyl cobyrinate diamide <-> 4 ADP + 4 Phosphate + 4 L-Glutamate + 4 H+ + Adenosylcobyric acid  (cytosol)

18. rxn06887, EC 6.3.5.9
   2 H2O + 2 ATP + 2 L-Glutamine + Hydrogenobyrinate <-> 2 ADP + 2 Phosphate + 2 L-Glutamate + 2 H+ + Hydrogenobyrinate diamide  (cytosol)

19. rxn06979, EC 6.3.1.-
   2 H2O + 2 ATP + 2 L-Glutamine + Cobyrinate <-> 2 ADP + 2 Phosphate + 2 L-Glutamate + 2 H+ + Cob(II)yrinate diamide  (cytosol)

20. cobaltochelatase, EC 6.6.1.2
   H2O + ATP + Co2+ + Hydrogenobyrinate diamide <-> ADP + Phosphate + 2 H+ + Cob(II)yrinate diamide  (cytosol)

21. adenosylcobyric acid:(R)-1-aminopropan-2-yl phosphate ligase, EC 6.3.1.10
   ATP + (R)-1-Aminopropan-2-yl phosphate + Adenosylcobyric acid <-> ADP + Phosphate + 2 H+ + Adenosyl cobinamide phosphate  (cytosol)

22. Adenosyl cobinamide kinase, EC 2.7.1.156
   ADP + H+ + Adenosyl cobinamide phosphate -> ATP + Adenosyl cobinamide  (cytosol)

23. adenosylcobyric acid:(R)-1-aminopropan-2-ol ligase (ADP-forming), EC 6.3.1.10
   ADP + Phosphate + H+ + Adenosyl cobinamide -> ATP + 1-Aminopropan-2-ol + Adenosylcobyric acid  (cytosol)

24. Adenosyl cobinamide phosphate guanyltransferase, EC 2.7.7.62
   GTP + H+ + Adenosyl cobinamide phosphate <-> PPi + Adenosylcobinamide-GDP  (cytosol)

25. rxn04413, EC 2.7.1.156
   GDP + H+ + Adenosyl cobinamide phosphate -> GTP + Adenosyl cobinamide  (cytosol)

26. sirohydrochlorin cobalt-lyase, EC 4.99.1.3
   Cobalt-precorrin 2 -> 2 H+ + Co2+ + Sirohydrochlorin  (cytosol)

27. precorrin-8X methylmutase, EC 5.4.1.2
   Cobalt-precorrin 8 <-> Cobyrinate  (cytosol)

28. L-threonine-O-3-phosphate carboxy-lyase, EC 4.1.1.81
   H+ + L-Threonine phosphate -> CO2 + (R)-1-Aminopropan-2-yl phosphate  (cytosol)

29. S-Adenosyl-L-methionine:precorrin-4 C20-methyltransferase, EC 2.1.1.130
   S-Adenosyl-L-methionine + H+ + Precorrin 2 <-> S-Adenosyl-homocysteine + Precorrin 3A  (cytosol)

30. S-Adenosyl-L-methionine:1-precorrin-6Y C5,15-methyltransferase, EC 2.1.1.132
   2 S-Adenosyl-L-methionine + Precorrin 6B <-> CO2 + 2 S-Adenosyl-homocysteine + 2 H+ + Precorrin 8  (cytosol)

31. S-Adenosyl-L-methionine:precorrin-3B C17-methyltransferase, EC 2.1.1.131
   S-Adenosyl-L-methionine + Precorrin 3B <-> S-Adenosyl-homocysteine + 2 H+ + Precorrin 4  (cytosol)

32. S-adenosyl-L-methionine:precorrin-4 C11 methyltransferase, EC 2.1.1.133
   S-Adenosyl-L-methionine + Precorrin 4 <-> S-Adenosyl-homocysteine + H+ + Precorrin 5  (cytosol)

33. precorrin-3B C17-methyltransferase, EC 2.1.1.131
   S-Adenosyl-L-methionine + Cobalt-precorrin 3 <-> S-Adenosyl-homocysteine + H+ + Cobalt-precorrin 4  (cytosol)

34. cobalt-precorrin-4 methyltransferase, EC 2.1.1.133
   S-Adenosyl-L-methionine + Cobalt-precorrin 4 <-> S-Adenosyl-homocysteine + Cobalt-precorrin 5  (cytosol)

35. rxn07587, EC 2.1.1.195
   S-Adenosyl-homocysteine + H+ + Cobalt-precorrin 6 -> S-Adenosyl-L-methionine + Cobalt-precorrin 5B  (cytosol)

36. S-adenosyl-L-methionine:cobalt-factor-II C20-methyltransferase, EC 2.1.1.151
   S-Adenosyl-L-methionine + Cobalt-precorrin 2 <-> S-Adenosyl-homocysteine + Cobalt-factor III  (cytosol)

37. rxn07586, EC 3.7.1.12
   H+ + Acetaldehyde + Cobalt-precorrin 5B -> H2O + Cobalt-precorrin 5  (cytosol)

38. Precorrin 8X 11,12-methylmutase, EC 5.4.1.2
   H+ + Precorrin 8 <-> Hydrogenobyrinate  (cytosol)

Subsystem: Porphyrin and chlorophyll metabolism